Pathway: Sulfur relay system - Mycobacterium sp. VKM Ac-1817D
KEGG pathway myv04122
Organism: Mycobacterium sp. VKM Ac-1817D (Prokaryotes > Bacteria > Actinomycetota > Mycobacterium)
Derived from the reference map by orthology, which does not show that the pathway is active here.
Class: Genetic Information Processing > Folding, sorting and degradation

Interactions and regulation (reference wiring, genes placed by orthology)
  Key: -> activation, -| inhibition, => induced expression, =| repressed expression, --- binding, -+- dissociation, ..> indirect effect, -/- lost interaction, ... state change.
  G155_11275 [iscS] -> G155_14825 [TST]/G155_05415 [TST]/G155_09195 [TST]
  G155_21140 [moaD]/G155_05825 [moaD] --- G155_09700 [moeZR]
  G155_21140 [moaD]/G155_05825 [moaD] -> G155_05815 [MOCS2B]
  G155_11275 [iscS] -> G155_09700 [moeZR]

Genes
  G155_11275: cysteine desulfurase [K04487; EC 2.8.1.7]
  G155_14825: thiosulfate sulfurtransferase [K01011; EC 2.8.1.1, 2.8.1.2]
  G155_05415: thiosulfate sulfurtransferase [K01011; EC 2.8.1.1, 2.8.1.2]
  G155_09195: thiosulfate sulfurtransferase [K01011; EC 2.8.1.1, 2.8.1.2]
  G155_11280: thiouridylase [K00566; EC 2.8.1.13]
  G155_05815: molybdenum cofactor biosynthesis protein MoaE [K03635; EC 2.8.1.12]
  G155_05830: molybdenum cofactor biosynthesis protein MoeA [K03639; EC 4.1.99.22]
  G155_21140: molybdenum cofactor biosynthesis protein MoaD [K03636]
  G155_05825: molybdenum cofactor biosynthesis protein MoaD [K03636]
  G155_09700: molybdopterin biosynthesis-like protein MoeZ [K21147; EC 2.7.7.80, 2.7.7.-, 2.8.1.11, 2.8.1.-]
  G155_05805: molybdenum cofactor biosynthesis protein MoaC [K03637; EC 4.6.1.17]
  G155_03995: thiamine biosynthesis protein ThiS [K03154]
  cysM (G155_21135): cysteine synthase [K21148; EC 2.5.1.113]
  G155_21145: peptidase [K21140; EC 3.13.1.6]
